# Cardiolipin Biosynthesis CL(20:2(11Z,14Z)/16:0/20:2(11Z,14Z)/22:6(4Z,7Z,10Z,13Z,16Z,19Z)) (SMP0298763)

Organism: Mus musculus
Category: Metabolite Pathway / Metabolic

## Description
Cardiolipin (CL) is an important component of the inner mitochondrial membrane where it constitutes about 20% of the total lipid composition. It is essential for the optimal function of numerous enzymes that are involved in mitochondrial energy metabolism (Wikipedia). Cardiolipin biosynthesis occurs mainly in the mitochondria, but there also exists an alternative synthesis route for CDP-diacylglycerol that takes place in the endoplasmic reticulum. This second route may supplement this pathway. All membrane-localized enzymes are coloured dark green in the image. First, dihydroxyacetone phosphate (or glycerone phosphate) from glycolysis is used by the cytosolic enzyme glycerol-3-phosphate dehydrogenase [NAD(+)] to synthesize sn-glycerol 3-phosphate. Second, the mitochondrial outer membrane enzyme glycerol-3-phosphate acyltransferase esterifies an acyl-group to the sn-1 position of sn-glycerol 3-phosphate to form 1-acyl-sn-glycerol 3-phosphate (lysophosphatidic acid or LPA). Third, the enzyme 1-acyl-sn-glycerol-3-phosphate acyltransferase converts LPA into phosphatidic acid (PA or 1,2-diacyl-sn-glycerol 3-phosphate) by esterifying an acyl-group to the sn-2 position of the glycerol backbone. PA is then transferred to the inner mitochondrial membrane to continue cardiolipin synthesis. Fourth, magnesium-dependent phosphatidate cytidylyltransferase catalyzes the conversion of PA into CDP-diacylglycerol. Fifth, CDP-diacylglycerol--glycerol-3-phosphate 3-phosphatidyltransferase synthesizes phosphatidylglycerophosphate (PGP). Sixth, phosphatidylglycerophosphatase and protein-tyrosine phosphatase dephosphorylates PGP to form phosphatidylglycerol (PG). Last, cardiolipin synthase catalyzes the synthesis of cardiolipin by transferring a phosphatidyl group from a second CDP-diacylglycerol to PG. It requires a divalent metal cation cofactor.

## Reactions among these elements
1. Dihydroxyacetone phosphate + NADH => Glycerol 3-phosphate + NAD; enzyme: Glycerol-3-phosphate dehydrogenase [NAD(+)], cytoplasmic (Gpd1)
2. Eicosadienoyl-CoA + Glycerol 3-phosphate => Coenzyme A + LysoPA(20:2(11Z,14Z)/0:0); enzyme: Glycerol-3-phosphate acyltransferase (Gpam)

## Proteins
Glycerol-3-phosphate dehydrogenase [NAD(+)], cytoplasmic (Gpd1, P13707); Glycerol-3-phosphate dehydrogenase [NAD(+)], cytoplasmic (Gpd1, Q5DTS5); 1-Acyl-sn-glycerol-3-phosphate acyltransferase epsilon (Agpat5, Q9D1E8); 1-acyl-sn-glycerol-3-phosphate acyltransferase epsilon (Agpat5, Q8CGN6); Phosphatidate cytidylyltransferase 2 (Cds2, Q99L43); Phosphatidate cytidylyltransferase 2 (Cds2, Q6NSU1); CDP-diacylglycerol--glycerol-3-phosphate 3-phosphatidyltransferase, mitochondrial (Pgs1, Q8BHF7); CDP-diacylglycerol--glycerol-3-phosphate 3-phosphatidyltransferase, mitochondrial (Pgs1, Q8R4R7); Phosphatidylglycerophosphatase and protein-tyrosine phosphatase 1 (Ptpmt1, Q66GT5); Phosphatidylglycerophosphatase and protein-tyrosine phosphatase 1 (Ptpmt1, Q9D622); Glycerol-3-phosphate acyltransferase; Cardiolipin synthase

## Genes in the diagram
Gpam, Crls1

## Metabolites
Coenzyme A; Cytidine monophosphate; Cytidine triphosphate; Dihydroxyacetone phosphate; Eicosadienoyl-CoA; Glycerol 3-phosphate; Hydrogen Ion; LysoPA(20:2(11Z,14Z)/0:0); NAD; NADH; PA(20:2(11Z,14Z)/16:0); PG(16:0/16:0); Phosphate; Pyrophosphate; Water

## References
PMID 3027100, PMID 3755721, PMID 3015943, PMID 1721057, PMID 16682971, PMID 16141072